# Nucleotide metabolism - Francisella uliginis
KEGG pathway frx01232
Organism: Francisella uliginis (Prokaryotes > Bacteria > other Gammaproteobacteria > Francisella)
Projected from a reference pathway through KEGG orthologs, so not all of it need apply to this organism.
Class: Pathway map

[Deoxyribonucleotide biosynthesis, ADP/GDP/CDP/UDP => dATP/dGTP/dCTP/dUTP (module M00053, complete in this genome)]
1) ADP => dADP. dADP + Thioredoxin disulfide + H2O <=> Thioredoxin + ADP (R02017, EC 1.17.4.1). Catalysed by ribonucleoside-diphosphate reductase alpha chain: F7310_05415; ribonucleoside-diphosphate reductase beta chain: F7310_05425.
2) dADP <=> dATP. ATP + dADP <=> ADP + dATP (R01137, EC 2.7.4.6). Catalysed by nucleoside-diphosphate kinase: F7310_01475.
3) New starting compound: GDP => dGDP. dGDP + Thioredoxin disulfide + H2O <=> GDP + Thioredoxin (R02019, EC 1.17.4.1). Catalysed by ribonucleoside-diphosphate reductase alpha chain: F7310_05415; ribonucleoside-diphosphate reductase beta chain: F7310_05425.
4) dGDP <=> dGTP. ATP + dGDP <=> ADP + dGTP (R01857, EC 2.7.4.6). Catalysed by nucleoside-diphosphate kinase: F7310_01475.
5) New starting compound: CDP => dCDP. dCDP + Thioredoxin disulfide + H2O <=> Thioredoxin + CDP (R02024, EC 1.17.4.1). Catalysed by ribonucleoside-diphosphate reductase alpha chain: F7310_05415; ribonucleoside-diphosphate reductase beta chain: F7310_05425.
6) dCDP <=> dCTP. ATP + dCDP <=> ADP + dCTP (R02326, EC 2.7.4.6). Catalysed by nucleoside-diphosphate kinase: F7310_01475.
7) New starting compound: UDP <=> dUDP. dUDP + Thioredoxin disulfide + H2O <=> Thioredoxin + UDP (R02018, EC 1.17.4.1). Catalysed by ribonucleoside-diphosphate reductase alpha chain: F7310_05415; ribonucleoside-diphosphate reductase beta chain: F7310_05425.
8) dUDP <=> dUTP. ATP + dUDP <=> ADP + dUTP (R02331, EC 2.7.4.6). Catalysed by nucleoside-diphosphate kinase: F7310_01475.

[Pyrimidine deoxyribonucleotide biosynthesis, UDP => dTTP (module M00938, complete in this genome)]
1) UDP <=> dUDP. Reaction R02018 (F7310_05415, F7310_05425), as in step 7 of module M00053.
2) dUDP <=> dUTP. Reaction R02331 (F7310_01475), as in step 8 of module M00053.
3) dUTP => dUMP. dUTP + H2O <=> dUMP + Diphosphate (R02100, EC 3.6.1.23). Catalysed by dUTP diphosphatase: F7310_01225.
4) dUMP => dTMP. dUMP + 5,10-Methylenetetrahydrofolate <=> Dihydrofolate + dTMP (R02101, EC 2.1.1.45). Catalysed by thymidylate synthase: F7310_03620.
5) dTMP => dTDP. ATP + dTMP <=> ADP + dTDP (R02094, EC 2.7.4.9). Catalysed by dTMP kinase: F7310_09120.
6) dTDP <=> dTTP. ATP + dTDP <=> ADP + dTTP (R02093, EC 2.7.4.6). Catalysed by nucleoside-diphosphate kinase: F7310_01475.

[Guanine ribonucleotide biosynthesis, IMP => GDP,GTP (module M00050, complete in this genome)]
1) IMP => Xanthosine 5'-phosphate. IMP + NAD+ + H2O <=> Xanthosine 5'-phosphate + NADH + H+ (R01130, EC 1.1.1.205). Catalysed by IMP dehydrogenase: F7310_06945.
2) Xanthosine 5'-phosphate => GMP. ATP + Xanthosine 5'-phosphate + Ammonia <=> AMP + Diphosphate + GMP (R01230, EC 6.3.5.2). Catalysed by GMP synthase (glutamine-hydrolysing): F7310_04715. Alternatively: ATP + Xanthosine 5'-phosphate + L-Glutamine + H2O <=> AMP + Diphosphate + GMP + L-Glutamate (R01231, EC 6.3.5.2). Catalysed by GMP synthase (glutamine-hydrolysing): F7310_04715.
3) GMP <=> GDP. ATP + GMP <=> ADP + GDP (R00332, EC 2.7.4.8). Catalysed by guanylate kinase: F7310_06115.
4) GDP <=> GTP. ATP + GDP <=> ADP + GTP (R00330, EC 2.7.4.6). Catalysed by nucleoside-diphosphate kinase: F7310_01475.

[Pyrimidine ribonucleotide biosynthesis, UMP => UDP/UTP,CDP/CTP (module M00052, complete in this genome)]
1) UMP <=> UDP. ATP + UMP <=> ADP + UDP (R00158, EC 2.7.4.22). Catalysed by uridylate kinase: F7310_01205.
2) UDP <=> UTP. ATP + UDP <=> ADP + UTP (R00156, EC 2.7.4.6). Catalysed by nucleoside-diphosphate kinase: F7310_01475.
3) UTP => CTP. ATP + UTP + Ammonia <=> ADP + Orthophosphate + CTP (R00571, EC 6.3.4.2). Catalysed by CTP synthase: F7310_01470. Alternatively: ATP + UTP + L-Glutamine + H2O <=> ADP + Orthophosphate + CTP + L-Glutamate (R00573, EC 6.3.4.2). Catalysed by CTP synthase: F7310_01470.
4) CTP <=> CDP. ATP + CDP <=> ADP + CTP (R00570, EC 2.7.4.6). Catalysed by nucleoside-diphosphate kinase: F7310_01475.

[Adenine ribonucleotide biosynthesis, IMP => ADP,ATP (module M00049, complete in this genome)]
1) IMP => N6-(1,2-Dicarboxyethyl)-AMP. GTP + IMP + L-Aspartate <=> GDP + Orthophosphate + N6-(1,2-Dicarboxyethyl)-AMP (R01135, EC 6.3.4.4). Catalysed by adenylosuccinate synthase: F7310_00900.
2) N6-(1,2-Dicarboxyethyl)-AMP => AMP. N6-(1,2-Dicarboxyethyl)-AMP <=> Fumarate + AMP (R01083, EC 4.3.2.2). Catalysed by adenylosuccinate lyase: F7310_09660.
3) AMP <=> ADP. ATP + AMP <=> 2 ADP (R00127, EC 2.7.4.3). Catalysed by adenylate kinase: F7310_05585.
4) ADP <=> ATP. ATP + NDP <=> ADP + Nucleoside triphosphate (R00331, EC 2.7.4.6). Catalysed by nucleoside-diphosphate kinase: F7310_01475.

[Further reactions]
  Adenosine => Inosine. Adenosine + H2O <=> Inosine + Ammonia (R01560, EC 3.5.4.4). Catalysed by purine-nucleoside/S-methyl-5'-thioadenosine phosphorylase / adenosine deaminase: F7310_06260.
  Inosine <=> Hypoxanthine. Inosine + Orthophosphate <=> Hypoxanthine + alpha-D-Ribose 1-phosphate (R01863, EC 2.4.2.1). Catalysed by purine-nucleoside phosphorylase: F7310_04665; purine-nucleoside/S-methyl-5'-thioadenosine phosphorylase / adenosine deaminase: F7310_06260.
  Guanosine <=> Guanine. Guanosine + Orthophosphate <=> Guanine + alpha-D-Ribose 1-phosphate (R02147, EC 2.4.2.1). Catalysed by purine-nucleoside phosphorylase: F7310_04665; purine-nucleoside/S-methyl-5'-thioadenosine phosphorylase / adenosine deaminase: F7310_06260.
  Adenine <=> AMP. AMP + Diphosphate <=> Adenine + 5-Phospho-alpha-D-ribose 1-diphosphate (R00190, EC 2.4.2.7). Catalysed by adenine phosphoribosyltransferase: F7310_09330.
  Adenine => Hypoxanthine. Adenine + H2O <=> Hypoxanthine + Ammonia (R01244, EC 3.5.4.2). Catalysed by adenine deaminase: F7310_07150.
  Hypoxanthine => IMP. IMP + Diphosphate <=> Hypoxanthine + 5-Phospho-alpha-D-ribose 1-diphosphate (R01132, EC 2.4.2.8). Catalysed by hypoxanthine phosphoribosyltransferase: F7310_00905.
  dGTP => Deoxyguanosine. dGTP + H2O <=> Deoxyguanosine + Triphosphate (R01856, EC 3.1.5.1). Catalysed by dGTPase: F7310_07165.
  Deoxyguanosine <=> Guanine. Deoxyguanosine + Orthophosphate <=> Guanine + 2-Deoxy-D-ribose 1-phosphate (R01969, EC 2.4.2.1). Catalysed by purine-nucleoside phosphorylase: F7310_04665.
  Guanine => GMP. GMP + Diphosphate <=> Guanine + 5-Phospho-alpha-D-ribose 1-diphosphate (R01229, EC 2.4.2.8). Catalysed by hypoxanthine phosphoribosyltransferase: F7310_00905.
  dGMP <=> dGDP. ATP + dGMP <=> ADP + dGDP (R02090, EC 2.7.4.8). Catalysed by guanylate kinase: F7310_06115.
  Uracil => UMP. UMP + Diphosphate <=> Uracil + 5-Phospho-alpha-D-ribose 1-diphosphate (R00966, EC 2.4.2.9). Catalysed by uracil phosphoribosyltransferase: F7310_07195.
  Uridine => UMP. ATP + Uridine <=> ADP + UMP (R00964, EC 2.7.1.48). Catalysed by uridine kinase: F7310_03245.
  Uridine => UMP. GTP + Uridine <=> GDP + UMP (R00968, EC 2.7.1.48). Catalysed by uridine kinase: F7310_03245.
  Cytidine => CMP. ATP + Cytidine <=> ADP + CMP (R00513, EC 2.7.1.48). Catalysed by uridine kinase: F7310_03245.
  CMP <=> CDP. ATP + CMP <=> ADP + CDP (R00512, EC 2.7.4.25). Catalysed by CMP/dCMP kinase: F7310_05810.
  Cytidine => CMP. GTP + Cytidine <=> GDP + CMP (R00517, EC 2.7.1.48). Catalysed by uridine kinase: F7310_03245.
  Cytidine => Uridine. Cytidine + H2O <=> Uridine + Ammonia (R01878, EC 3.5.4.5). Catalysed by cytidine deaminase: F7310_07020.
  dUMP => dUDP. ATP + dUMP <=> ADP + dUDP (R02098, EC 2.7.4.9). Catalysed by dTMP kinase: F7310_09120.
  Deoxyuridine => dUMP. ATP + Deoxyuridine <=> ADP + dUMP (R02099, EC 2.7.1.21). Catalysed by thymidine kinase: F7310_04625.
  dCMP <=> dCDP. ATP + dCMP <=> ADP + dCDP (R01665, EC 2.7.4.25). Catalysed by CMP/dCMP kinase: F7310_05810.
  Deoxycytidine => Deoxyuridine. Deoxycytidine + H2O <=> Deoxyuridine + Ammonia (R02485, EC 3.5.4.5). Catalysed by cytidine deaminase: F7310_07020.
  dCTP => dUTP. dCTP + H2O <=> dUTP + Ammonia (R02325, EC 3.5.4.13). Catalysed by dCTP deaminase: F7310_05250.
  Thymidine => dTMP. ATP + Thymidine <=> ADP + dTMP (R01567, EC 2.7.1.21). Catalysed by thymidine kinase: F7310_04625.
  Adenosine <=> Adenine. Adenosine + Orthophosphate <=> Adenine + alpha-D-Ribose 1-phosphate (R01561, EC 2.4.2.1). Catalysed by purine-nucleoside phosphorylase: F7310_04665; purine-nucleoside/S-methyl-5'-thioadenosine phosphorylase / adenosine deaminase: F7310_06260.
  Xanthine => Xanthosine 5'-phosphate. Xanthosine 5'-phosphate + Diphosphate <=> Xanthine + 5-Phospho-alpha-D-ribose 1-diphosphate (R02142, EC 2.4.2.8). Catalysed by hypoxanthine phosphoribosyltransferase: F7310_00905.
  Xanthosine <=> Xanthine. Xanthosine + Orthophosphate <=> Xanthine + alpha-D-Ribose 1-phosphate (R02297, EC 2.4.2.1). Catalysed by purine-nucleoside phosphorylase: F7310_04665.
  XTP => Xanthosine 5'-phosphate. XTP + H2O <=> Xanthosine 5'-phosphate + Diphosphate (R02720, EC 3.6.1.66). Catalysed by XTP/dITP diphosphohydrolase: F7310_02605.
  dIDP <=> dITP. ATP + dIDP <=> ADP + dITP (R03530, EC 2.7.4.6). Catalysed by nucleoside-diphosphate kinase: F7310_01475.
  dITP => 2'-Deoxyinosine 5'-phosphate. dITP + H2O <=> 2'-Deoxyinosine 5'-phosphate + Diphosphate (R03531, EC 3.6.1.66). Catalysed by XTP/dITP diphosphohydrolase: F7310_02605.
  Deoxyinosine <=> Hypoxanthine. Deoxyinosine + Orthophosphate <=> Hypoxanthine + 2-Deoxy-D-ribose 1-phosphate (R02748, EC 2.4.2.1). Catalysed by purine-nucleoside phosphorylase: F7310_04665.
  IDP <=> ITP. ATP + IDP <=> ADP + ITP (R00722, EC 2.7.4.6). Catalysed by nucleoside-diphosphate kinase: F7310_01475.
  dAMP <=> dADP. ATP + dAMP <=> ADP + dADP (R01547, EC 2.7.4.3). Catalysed by adenylate kinase: F7310_05585.
  Deoxyadenosine <=> Adenine. Deoxyadenosine + Orthophosphate <=> Adenine + 2-Deoxy-D-ribose 1-phosphate (R02557, EC 2.4.2.1). Catalysed by purine-nucleoside phosphorylase: F7310_04665.

[Modules complete in this genome]
  Adenine ribonucleotide biosynthesis, IMP => ADP,ATP (M00049)
  Guanine ribonucleotide biosynthesis, IMP => GDP,GTP (M00050)
  Pyrimidine ribonucleotide biosynthesis, UMP => UDP/UTP,CDP/CTP (M00052)
  Deoxyribonucleotide biosynthesis, ADP/GDP/CDP/UDP => dATP/dGTP/dCTP/dUTP (M00053)
  Pyrimidine deoxyribonucleotide biosynthesis, UDP => dTTP (M00938)
